One subsystem of Path2Models BMID000000141592, a genome-scale metabolic model of Ramlibacter tataouinensis (strain ATCC BAA-407 / DSM 14655 / LMG 21543 / TTB310): 13 reactions and 15 genes.
The model assigns no subsystems; reactions are grouped by the KEGG pathway of their KEGG reaction, so a group may be only a fragment of its pathway. Arrows are two-way because the pipeline did not curate directions.

reaction | equation | compartment | EC | gene rule | PMID
O3-acetyl-L-serine:hydrogen-sulfide 2-amino-2-carboxyethyltransferase | acetate + L-cysteine zwitterion <-> O-acetyl-L-serine zwitterion + hydrogen sulfide | intracellular | 2.5.1.47, 2.5.1.49, 2.5.1.65, 4.2.99.8 | Rta_31490 or MetaCyc_GHCU_3233_MONOMER | -
acetyl-CoA:L-serine O-acetyltransferase | CoA + O-acetyl-L-serine zwitterion <-> acetyl-CoA(4-) + L-serine | intracellular | 2.3.1.30 | Rta_26770 or MetaCyc_GHCU_2750_MONOMER | -
O4-succinyl-L-homoserine:hydrogen sulfide S-(3-amino-3-carboxypropyl)transferase | O-succinyl-L-homoserinate(1-) + hydrogen sulfide <-> homocysteine zwitterion + succinate(2-) | intracellular | 2.5.1.-, 2.5.1.48, 4.2.99.9 | Rta_10700 | -
Taurine, 2-oxoglutarate:O2 oxidoreductase (sulfite-forming) | CO(2) + ammonioacetaldehyde + succinate(2-) + HSO(3)(-) <-> 2-oxoglutarate + taurine + dioxygen | intracellular | 1.14.11.17 | Rta_00210 or MetaCyc_GHCU_22_MONOMER | -
Sulfite:oxygen oxidoreductase | H2O + dioxygen + HSO(3)(-) <-> H(+) + hydrogen peroxide + sulfate | intracellular | 1.8.3.1 | MetaCyc_GHCU_1538_MONOMER or MetaCyc_GHCU_1978_MONOMER | -
ATP:sulfate adenylyltransferase | H(+) + ATP + sulfate <-> diphosphate(3-) + adenosine 5'-phosphosulfate | intracellular | 2.7.7.4 | Rta_22630 or Rta_22640 or MetaCyc_GHCU_2328_MONOMER or MetaCyc_GHCU_2329_MONOMER | -
ADP:sulfate adenylyltransferase | H(+) + sulfate + ADP <-> adenosine 5'-phosphosulfate + phosphate | intracellular | 2.7.7.5 | Rta_22630 or Rta_22640 | -
Adenylylsulfate sulfohydrolase | H2O + adenosine 5'-phosphosulfate <-> 2 H(+) + AMP + sulfate | intracellular | 3.6.2.1 | Rta_22630 or Rta_22640 | -
ATP:adenylylsulfate 3'-phosphotransferase | H(+) + 3'-phosphoadenosine-5'-phosphosulfate + ADP <-> adenosine 5'-phosphosulfate + ATP | intracellular | 2.7.1.25 | MetaCyc_GHCU_2329_MONOMER | -
hydrogen-sulfide:NADP+ oxidoreductase | 3 H2O + 3 NADP(+) + hydrogen sulfide <-> 3 H(+) + 3 NADPH + HSO(3)(-) | intracellular | 1.8.1.2, 1.8.2.2 | Rta_22600 | -
adenosine 3',5'-bisphosphate,sulfite:oxidized-thioredoxin oxidoreductase (3'-phosphoadenosine-5'-phosphosulfate -forming) | H(+) + thioredoxin disulfide + adenosine 3',5'-bisphosphate + HSO(3)(-) <-> thioredoxin + 3'-phosphoadenosine-5'-phosphosulfate | intracellular | 1.8.4.8 | Rta_22620 | -
Hydrogen-sulfide:ferredoxin oxidoreductase | 8 H(+) + 3 reduced ferredoxin + HSO(3)(-) <-> 3 oxidized ferredoxin + 3 H2O + hydrogen sulfide | intracellular | 1.8.7.1 | Rta_22600 | -
hydrogen-sulfide:acceptor oxidoreductase | 3 H2O + hydrogen sulfide + an oxidized electron acceptor <-> 6 H(+) + AH2 + HSO(3)(-) | intracellular | 1.8.99.1 | Rta_22600 | -

Subsystem: Sulfur metabolism